AGORA2 Helicobacter pylori HP250ASi: Drug metabolism
Organism: Helicobacter pylori HP250ASi
4 reactions and 2 genes.
Reactions are grouped by the subsystem they have in other AGORA2 strains.

1. Chloramphenicol Microbiota nitroreduction
   Chloramphenicol + H+ + NADPH <=> H2O + NADP+ + Nitrosochloramphenicol  (cytoplasm)
   Genes: 1159069.3.1100.peg or 1159069.3.1101.peg

2. Cytochrome Cbb3 oxidase (Ubiquinol), periplasmatic
   4 H+ [cytoplasm] + 0.5 O2 [cytoplasm] + Ubiquinol-8 [cytoplasm] => H2O [cytoplasm] + 4 H+ [periplasm] + Ubiquinone-8 [cytoplasm]

3. Clonazepam Microbiota nitroreduction
   Clonazepam + 3 H+ + 3 NADPH <=> 7-Aminoclonazepam + 2 H2O + 3 NADP+  (cytoplasm)
   Genes: 1159069.3.1100.peg or 1159069.3.1101.peg

4. Nitrazepam Microbiota nitroreduction
   3 H+ + 3 NADPH + Nitrazepam, Benzalin, Neozepam <=> 7-Amino Nitrozepam + 2 H2O + 3 NADP+  (cytoplasm)
   Genes: 1159069.3.1100.peg or 1159069.3.1101.peg

Genes: 1159069.3.1100.peg, 1159069.3.1101.peg